A KEGG organism pathway
Organism: Streptococcus pneumoniae P1031 (serotype 1) (Prokaryotes > Bacteria > Bacilli > Streptococcus)
Derived from the reference map by orthology, which does not show that the pathway is active here.

[Reactions]
2-Phosphoglycolate => Glycolate. 2-Phosphoglycolate + H2O <=> Glycolate + Orthophosphate (R01334, EC 3.1.3.18). Catalysed by phosphoglycolate phosphatase: SPP_0164.
Glycine => L-Serine. 5,10-Methylenetetrahydrofolate + Glycine + H2O <=> Tetrahydrofolate + L-Serine (R00945, EC 2.1.2.1). Catalysed by glycine hydroxymethyltransferase: glyA (SPP_1030).
Glycine => Ammonia. Glycine + Tetrahydrofolate + NAD+ <=> 5,10-Methylenetetrahydrofolate + Ammonia + CO2 + NADH + H+ (R01221, EC 1.4.1.27). Catalysed by dihydrolipoyl dehydrogenase: lpdA (SPP_1204).
L-Glutamate => L-Glutamine. ATP + L-Glutamate + Ammonia <=> ADP + Orthophosphate + L-Glutamine (R00253, EC 6.3.1.2). Catalysed by glutamine synthetase: glnA (SPP_0524).
D-Glycerate => 2-Phospho-D-glycerate. D-Glycerate + ATP <=> 2-Phospho-D-glycerate + ADP (R08572, EC 2.7.1.165). Catalysed by glycerate 2-kinase: SPP_1132.
4-Hydroxy-2-oxoglutarate <=> Pyruvate + Glyoxylate (R00470, EC 4.1.3.42). Catalysed by 2-dehydro-3-deoxyphosphogluconate aldolase / (4S)-4-hydroxy-2-oxoglutarate aldolase: SPP_0352.

The pathway described above: Glyoxylate and dicarboxylate metabolism - Streptococcus pneumoniae P1031 (serotype 1)
KEGG pathway spp00630
Class: Metabolism > Carbohydrate metabolism
